# Cardiolipin Biosynthesis CL(i-14:0/i-12:0/i-20:0/i-17:0) (SMP0061909, PW062861)

Organism: Homo sapiens
Category: Disease

## Summary
Cardiolipin (CL) is an important component of the inner mitochondrial membrane where it constitutes about 20% of the total lipid composition. It is essential for the optimal function of numerous enzymes that are involved in mitochondrial energy metabolism. (Wikipedia) Cardiolipin biosynthesis occurs mainly in the mitochondria, but there also exists an alternative synthesis route for CDP-diacylglycerol that takes place in the endoplasmic reticulum. This second route may supplement this pathway. All membrane-localized enzymes are coloured dark green in the image. First, dihydroxyacetone phosphate (or glycerone phosphate) from glycolysis is used by the cytosolic enzyme glycerol-3-phosphate dehydrogenase [NAD(+)] to synthesize sn-glycerol 3-phosphate. Second, the mitochondrial outer membrane enzyme glycerol-3-phosphate acyltransferase esterifies an acyl-group to the sn-1 position of sn-glycerol 3-phosphate to form 1-acyl-sn-glycerol 3-phosphate (lysophosphatidic acid or LPA). Third, the enzyme 1-acyl-sn-glycerol-3-phosphate acyltransferase converts LPA into phosphatidic acid (PA or 1,2-diacyl-sn-glycerol 3-phosphate) by esterifying an acyl-group to the sn-2 position of the glycerol backbone. PA is then transferred to the inner mitochondrial membrane to continue cardiolipin synthesis. Fourth, magnesium-dependent phosphatidate cytidylyltransferase catalyzes the conversion of PA into CDP-diacylglycerol. Fifth, CDP-diacylglycerol--glycerol-3-phosphate 3-phosphatidyltransferase synthesizes phosphatidylglycerophosphate (PGP). Sixth, phosphatidylglycerophosphatase and protein-tyrosine phosphatase dephosphorylates PGP to form phosphatidylglycerol (PG). Last, cardiolipin synthase catalyzes the synthesis of cardiolipin by transferring a phosphatidyl group from a second CDP-diacylglycerol to PG. It requires a divalent metal cation cofactor. Newly synthesized cardiolipins undergo remodeling, a process carried out by the enzyme tafazzin. A mutated tafazzin gene disrupts this post-synthetic remodeling and causes Barth syndrome (BTHS), an X-linked human disease (PMID: 16973164). BTHS patients seem to lack acyl specificity and consequently, many potential cardiolipin species can exist (PMID: 16226238).

## Proteins
Phosphatidate cytidylyltransferase 2 (CDS2, O95674); Cardiolipin synthase (CRLS1, Q9UJA2); CDP-diacylglycerol--glycerol-3-phosphate 3-phosphatidyltransferase, mitochondrial (PGS1, Q32NB8); Glycerol-3-phosphate acyltransferase 1, mitochondrial (GPAM, Q9HCL2); Glycerol-3-phosphate dehydrogenase [NAD(+)], cytoplasmic (GPD1, P21695); Phosphatidylglycerophosphatase and protein-tyrosine phosphatase 1 (PTPMT1, Q8WUK0); 1-acyl-sn-glycerol-3-phosphate acyltransferase epsilon (AGPAT5, Q9NUQ2)

## Metabolites
CDP-DG(i-14:0/i-12:0); CDP-DG(i-20:0/i-17:0); CL(i-14:0/i-12:0/i-20:0/i-17:0); Coenzyme A; Cytidine monophosphate; Cytidine triphosphate; Dihydroxyacetone phosphate; Glycerol 3-phosphate; Hydrogen Ion; Isododecanoyl-CoA; Isotetradecanoyl-CoA; LPA(i-14:0/0:0); NAD; NADH; PA(i-14:0/i-12:0); PG(i-14:0/i-12:0); PGP(i-14:0/i-12:0); Phosphate; Pyrophosphate; Water

## Reactions and transport
1. NADH + Dihydroxyacetone phosphate + Hydrogen Ion => NAD + Glycerol 3-phosphate; catalysed by Glycerol-3-phosphate dehydrogenase [NAD(+)], cytoplasmic (GPD1)
2. Isotetradecanoyl-CoA + Glycerol 3-phosphate => Coenzyme A + LPA(i-14:0/0:0); catalysed by Glycerol-3-phosphate acyltransferase 1, mitochondrial (GPAM)
3. LPA(i-14:0/0:0) + Isododecanoyl-CoA => Coenzyme A + PA(i-14:0/i-12:0); catalysed by 1-acyl-sn-glycerol-3-phosphate acyltransferase epsilon (AGPAT5)
4. PA(i-14:0/i-12:0) + Cytidine triphosphate => CDP-DG(i-14:0/i-12:0) + Pyrophosphate; catalysed by Phosphatidate cytidylyltransferase 2 (CDS2); EC 2.7.7.41
5. CDP-DG(i-14:0/i-12:0) + Glycerol 3-phosphate => Cytidine monophosphate + PGP(i-14:0/i-12:0); catalysed by CDP-diacylglycerol--glycerol-3-phosphate 3-phosphatidyltransferase, mitochondrial (PGS1); EC 2.7.8.5
6. Water + PGP(i-14:0/i-12:0) => PG(i-14:0/i-12:0) + Phosphate; catalysed by Phosphatidylglycerophosphatase and protein-tyrosine phosphatase 1 (PTPMT1)
7. PG(i-14:0/i-12:0) + CDP-DG(i-20:0/i-17:0) => Cytidine monophosphate + CL(i-14:0/i-12:0/i-20:0/i-17:0); catalysed by Cardiolipin synthase (CRLS1)

## Linked pathways
Glycolysis via Dihydroxyacetone phosphate

## References
PMID 16678169, PMID 21173190, PMID 22409430, PMID 18238778, PMID 16460752, PMID 24549054, PMID 7772607, PMID 14702039, PMID 17974005